One subsystem of KBase model GCF_000196355.1, a genome-scale metabolic model of Nitrosospira multiformis ATCC 25196: 54 reactions and 11 genes.
The model file names no subsystems; reactions are grouped by the subsystem or pathway that their identifiers have in BiGG, VMH, KEGG or MetaCyc, so a group may be only a fragment of its pathway.

1. Glycerophosphodiester phosphodiesterase (Glycerophosphoglycerol), EC 3.1.4.46
   H2O + Glycerophosphoglycerol -> H+ + Glycerol-3-phosphate + Glycerol  (cytosol)
   Genes: NMUL_RS13395 and NMUL_RS10925

2. sn-Glycerol-3-phosphate:NADP+ 2-oxidoreductase, EC 1.1.1.94
   NADP + Glycerol-3-phosphate <-> NADPH + H+ + Glycerone-phosphate  (cytosol)
   Genes: NMUL_RS05915

3. sn-Glycerol-3-phosphate:NAD+ 2-oxidoreductase, EC 1.1.1.8, 1.1.1.94
   NAD + Glycerol-3-phosphate <-> NADH + H+ + Glycerone-phosphate  (cytosol)
   Genes: NMUL_RS05915

4. glycerol-3-phosphate acyltransferase (C18:0), EC 2.3.1.15
   H+ + Glycerol-3-phosphate + Octadecanoyl-ACP -> ACP + 1-octadecanoyl-sn-glycerol 3-phosphate  (cytosol)
   Genes: NMUL_RS05630 and NMUL_RS10775

5. 1-octadecanoyl-sn-glycerol 3-phosphate O-acyltransferase (n-C18:0), EC 2.3.1.51
   2 H+ + Octadecanoyl-ACP + 1-octadecanoyl-sn-glycerol 3-phosphate -> ACP + 1,2-dioctadecanoyl-sn-glycerol 3-phosphate  (cytosol)
   Genes: NMUL_RS01080

6. CDP-diacylglycerol synthetase (n-C18:0), EC 2.7.7.41
   CTP + 1,2-dioctadecanoyl-sn-glycerol 3-phosphate <-> PPi + H+ + CDP-1,2-dioctadecanoylglycerol  (cytosol)
   Genes: NMUL_RS03495

7. Phosphatidylserine syntase (n-C18:0), EC 2.7.8.8
   L-Serine + CDP-1,2-dioctadecanoylglycerol -> CMP + 2 H+ + phosphatidylserine dioctadecanoyl  (cytosol)
   Genes: NMUL_RS02455

8. Phosphatidylserine decarboxylase (n-C18:0), EC 4.1.1.65
   2 H+ + phosphatidylserine dioctadecanoyl <-> CO2 + phosphatidylethanolamine dioctadecanoyl  (cytosol)
   Genes: NMUL_RS03595

9. Phosphatidylglycerol synthase (n-C18:0), EC 2.7.8.5
   Glycerol-3-phosphate + CDP-1,2-dioctadecanoylglycerol <-> CMP + Phosphatidylglycerophosphate dioctadecanoyl  (cytosol)
   Genes: NMUL_RS06680

10. phosphatidylglycerol phosphate phosphatase (n-C18:0), EC 3.1.3.27
   H2O + Phosphatidylglycerophosphate dioctadecanoyl -> Phosphate + H+ + Phosphatidylglycerol dioctadecanoyl  (cytosol)
   Genes: NMUL_RS00070

11. Phosphatidylglycerol synthase (n-C16:0), EC 2.7.8.5
   Glycerol-3-phosphate + CDP-1,2-dihexadecanoylglycerol <-> CMP + Phosphatidylglycerophosphate dihexadecanoyl  (cytosol)
   Genes: NMUL_RS06680

12. phosphatidylglycerol phosphate phosphatase (n-C16:0), EC 3.1.3.27
   H2O + Phosphatidylglycerophosphate dihexadecanoyl -> Phosphate + H+ + Phosphatidylglycerol dihexadecanoyl  (cytosol)
   Genes: NMUL_RS00070

13. Phosphatidylglycerol synthase (n-C18:1), EC 2.7.8.5
   Glycerol-3-phosphate + CDP-1,2-dioctadec-11-enoylglycerol <-> CMP + Phosphatidylglycerophosphate dioctadec-11-enoyl  (cytosol)
   Genes: NMUL_RS06680

14. phosphatidylglycerol phosphate phosphatase (n-C18:1), EC 3.1.3.27
   H2O + Phosphatidylglycerophosphate dioctadec-11-enoyl -> Phosphate + H+ + Phosphatidylglycerol dioctadec-11-enoyl  (cytosol)
   Genes: NMUL_RS00070

15. glycerol-3-phosphate acyltransferase (C12:0), EC 2.3.1.15
   Glycerol-3-phosphate + Dodecanoyl-ACP -> ACP + 1-dodecanoyl-sn-glycerol 3-phosphate  (cytosol)
   Genes: NMUL_RS05630 and NMUL_RS10775

16. 1-tetradecanoyl-sn-glycerol 3-phosphate O-acyltransferase (n-C12:0), EC 2.3.1.51
   H+ + Dodecanoyl-ACP + 1-dodecanoyl-sn-glycerol 3-phosphate -> ACP + 1,2-didodecanoyl-sn-glycerol 3-phosphate  (cytosol)
   Genes: NMUL_RS01080

17. CDP-diacylglycerol synthetase (n-C12:0), EC 2.7.7.41
   CTP + 1,2-didodecanoyl-sn-glycerol 3-phosphate <-> PPi + H+ + CDP-1,2-didodecanoylglycerol  (cytosol)
   Genes: NMUL_RS03495

18. Phosphatidylserine syntase (n-C12:0), EC 2.7.8.8
   L-Serine + CDP-1,2-didodecanoylglycerol -> CMP + 2 H+ + phosphatidylserine didodecanoyl  (cytosol)
   Genes: NMUL_RS02455

19. Phosphatidylserine decarboxylase (n-C12:0), EC 4.1.1.65
   2 H+ + phosphatidylserine didodecanoyl <-> CO2 + phosphatidylethanolamine didodecanoyl  (cytosol)
   Genes: NMUL_RS03595

20. Phosphatidylglycerol synthase (n-C12:0), EC 2.7.8.5
   Glycerol-3-phosphate + CDP-1,2-didodecanoylglycerol <-> CMP + Phosphatidylglycerophosphate didodecanoyl  (cytosol)
   Genes: NMUL_RS06680

21. phosphatidylglycerol phosphate phosphatase (n-C14:0), EC 3.1.3.27
   H2O + Phosphatidylglycerophosphate didodecanoyl -> Phosphate + H+ + Phosphatidylglycerol didodecanoyl  (cytosol)
   Genes: NMUL_RS00070

22. glycerol-3-phosphate acyltransferase (C14:0), EC 2.3.1.15
   Glycerol-3-phosphate + Myristoyl-ACP -> ACP + 1-tetradecanoyl-sn-glycerol 3-phosphate  (cytosol)
   Genes: NMUL_RS05630 and NMUL_RS10775

23. 1-tetradecanoyl-sn-glycerol 3-phosphate O-acyltransferase (n-C14:0), EC 2.3.1.51
   H+ + Myristoyl-ACP + 1-tetradecanoyl-sn-glycerol 3-phosphate -> ACP + 1,2-ditetradecanoyl-sn-glycerol 3-phosphate  (cytosol)
   Genes: NMUL_RS01080

24. CDP-diacylglycerol synthetase (n-C14:0), EC 2.7.7.41
   CTP + 1,2-ditetradecanoyl-sn-glycerol 3-phosphate <-> PPi + H+ + CDP-1,2-ditetradecanoylglycerol  (cytosol)
   Genes: NMUL_RS03495

25. Phosphatidylserine syntase (n-C14:0), EC 2.7.8.8
   L-Serine + CDP-1,2-ditetradecanoylglycerol -> CMP + 2 H+ + phosphatidylserine ditetradecanoyl  (cytosol)
   Genes: NMUL_RS02455

26. Phosphatidylserine decarboxylase (n-C14:0), EC 4.1.1.65
   2 H+ + phosphatidylserine ditetradecanoyl <-> CO2 + phosphatidylethanolamine ditetradecanoyl  (cytosol)
   Genes: NMUL_RS03595

27. Phosphatidylglycerol synthase (n-C14:0), EC 2.7.8.5
   Glycerol-3-phosphate + CDP-1,2-ditetradecanoylglycerol <-> CMP + Phosphatidylglycerophosphate ditetradecanoyl  (cytosol)
   Genes: NMUL_RS06680

28. phosphatidylglycerol phosphate phosphatase (n-C14:0), EC 3.1.3.27
   H2O + Phosphatidylglycerophosphate ditetradecanoyl -> Phosphate + H+ + Phosphatidylglycerol ditetradecanoyl  (cytosol)
   Genes: NMUL_RS00070

29. glycerol-3-phosphate acyltransferase (C18:1), EC 2.3.1.15
   2 H+ + Glycerol-3-phosphate + Octadecenoyl-ACP -> ACP + 1-octadec-11-enoyl-sn-glycerol 3-phosphate  (cytosol)
   Genes: NMUL_RS05630 and NMUL_RS10775

30. 1-octadec-7-enoyl-sn-glycerol 3-phosphate O-acyltransferase (n-C18:1), EC 2.3.1.51
   H+ + Octadecenoyl-ACP + 1-octadec-11-enoyl-sn-glycerol 3-phosphate -> ACP + 1,2-dioctadec-11-enoyl-sn-glycerol 3-phosphate  (cytosol)
   Genes: NMUL_RS01080

31. CDP-diacylglycerol synthetase (n-C18:1), EC 2.7.7.41
   CTP + 1,2-dioctadec-11-enoyl-sn-glycerol 3-phosphate <-> PPi + H+ + CDP-1,2-dioctadec-11-enoylglycerol  (cytosol)
   Genes: NMUL_RS03495

32. Phosphatidylserine syntase (n-C18:1), EC 2.7.8.8
   L-Serine + CDP-1,2-dioctadec-11-enoylglycerol -> CMP + 2 H+ + phosphatidylserine dioctadec-11-enoyl  (cytosol)
   Genes: NMUL_RS02455

33. Phosphatidylserine decarboxylase (n-C18:1), EC 4.1.1.65
   2 H+ + phosphatidylserine dioctadec-11-enoyl <-> CO2 + phosphatidylethanolamine dioctadec-11-enoyl  (cytosol)
   Genes: NMUL_RS03595

34. Phosphatidylglycerol synthase (n-C14:1), EC 2.7.8.5
   Glycerol-3-phosphate + CDP-1,2-ditetradec-7-enoylglycerol <-> CMP + Phosphatidylglycerophosphate ditetradec-7-enoyl  (cytosol)
   Genes: NMUL_RS06680

35. phosphatidylglycerol phosphate phosphatase (n-C14:1), EC 3.1.3.27
   H2O + Phosphatidylglycerophosphate ditetradec-7-enoyl -> Phosphate + H+ + Phosphatidylglycerol ditetradec-7-enoyl  (cytosol)
   Genes: NMUL_RS00070

36. glycerol-3-phosphate acyltransferase (C14:1), EC 2.3.1.15
   2 H+ + Glycerol-3-phosphate + Tetradecenoyl-ACP -> ACP + 1-tetradec-7-enoyl-sn-glycerol 3-phosphate  (cytosol)
   Genes: NMUL_RS05630 and NMUL_RS10775

37. 1-tetradec-7-enoyl-sn-glycerol 3-phosphate O-acyltransferase (n-C14:1), EC 2.3.1.51
   H+ + Tetradecenoyl-ACP + 1-tetradec-7-enoyl-sn-glycerol 3-phosphate -> ACP + 1,2-ditetradec-7-enoyl-sn-glycerol 3-phosphate  (cytosol)
   Genes: NMUL_RS01080

38. CDP-diacylglycerol synthetase (n-C14:1), EC 2.7.7.41
   CTP + 1,2-ditetradec-7-enoyl-sn-glycerol 3-phosphate <-> PPi + H+ + CDP-1,2-ditetradec-7-enoylglycerol  (cytosol)
   Genes: NMUL_RS03495

39. Phosphatidylserine syntase (n-C14:1), EC 2.7.8.8
   L-Serine + CDP-1,2-ditetradec-7-enoylglycerol -> CMP + 2 H+ + phosphatidylserine ditetradec-7-enoyl  (cytosol)
   Genes: NMUL_RS02455

40. Phosphatidylserine decarboxylase (n-C14:1), EC 4.1.1.65
   2 H+ + phosphatidylserine ditetradec-7-enoyl <-> CO2 + phosphatidylethanolamine ditetradec-7-enoyl  (cytosol)
   Genes: NMUL_RS03595

41. glycerol-3-phosphate acyltransferase (C16:1), EC 2.3.1.15
   2 H+ + Glycerol-3-phosphate + Hexadecenoyl-ACP -> ACP + 1-hexadec-9-enoyl-sn-glycerol 3-phosphate  (cytosol)
   Genes: NMUL_RS05630 and NMUL_RS10775

42. 1-hexadec-7-enoyl-sn-glycerol 3-phosphate O-acyltransferase (n-C16:1), EC 2.3.1.51
   H+ + Hexadecenoyl-ACP + 1-hexadec-9-enoyl-sn-glycerol 3-phosphate -> ACP + 1,2-dihexadec-9-enoyl-sn-glycerol 3-phosphate  (cytosol)
   Genes: NMUL_RS01080

43. CDP-diacylglycerol synthetase (n-C16:1), EC 2.7.7.41
   CTP + 1,2-dihexadec-9-enoyl-sn-glycerol 3-phosphate <-> PPi + H+ + CDP-1,2-dihexadec-9-enoylglycerol  (cytosol)
   Genes: NMUL_RS03495

44. Phosphatidylserine syntase (n-C16:1), EC 2.7.8.8
   L-Serine + CDP-1,2-dihexadec-9-enoylglycerol -> CMP + 2 H+ + phosphatidylserine dihexadec-9-enoyl  (cytosol)
   Genes: NMUL_RS02455

45. Phosphatidylserine decarboxylase (n-C16:1), EC 4.1.1.65
   2 H+ + phosphatidylserine dihexadec-9-enoyl <-> CO2 + phosphatidylethanolamine dihexadec-9enoyl  (cytosol)
   Genes: NMUL_RS03595

46. Phosphatidylglycerol synthase (n-C16:1), EC 2.7.8.5
   Glycerol-3-phosphate + CDP-1,2-dihexadec-9-enoylglycerol <-> CMP + Phosphatidylglycerophosphate dihexadec-9-enoyl  (cytosol)
   Genes: NMUL_RS06680

47. phosphatidylglycerol phosphate phosphatase (n-C16:1), EC 3.1.3.27
   H2O + Phosphatidylglycerophosphate dihexadec-9-enoyl -> Phosphate + H+ + Phosphatidylglycerol dihexadec-9-enoyl  (cytosol)
   Genes: NMUL_RS00070

48. glycerol-3-phosphate acyltransferase (C16:0), EC 2.3.1.15
   2 H+ + Glycerol-3-phosphate + Palmitoyl-ACP -> ACP + 1-hexadecanoyl-sn-glycerol 3-phosphate  (cytosol)
   Genes: NMUL_RS05630 and NMUL_RS10775

49. 1-hexadecanoyl-sn-glycerol 3-phosphate O-acyltransferase (n-C16:0), EC 2.3.1.51
   H+ + Palmitoyl-ACP + 1-hexadecanoyl-sn-glycerol 3-phosphate -> ACP + 1,2-dihexadecanoyl-sn-glycerol 3-phosphate  (cytosol)
   Genes: NMUL_RS01080

50. CDP-diacylglycerol synthetase (n-C16:0), EC 2.7.7.41
   CTP + 1,2-dihexadecanoyl-sn-glycerol 3-phosphate <-> PPi + H+ + CDP-1,2-dihexadecanoylglycerol  (cytosol)
   Genes: NMUL_RS03495

51. Phosphatidylserine syntase (n-C16:0), EC 2.7.8.8
   L-Serine + CDP-1,2-dihexadecanoylglycerol -> CMP + 2 H+ + phosphatidylserine dihexadecanoyl  (cytosol)
   Genes: NMUL_RS02455

52. Phosphatidylserine decarboxylase (n-C16:0), EC 4.1.1.65
   2 H+ + phosphatidylserine dihexadecanoyl <-> CO2 + phosphatidylethanolamine dihexadecanoyl  (cytosol)
   Genes: NMUL_RS03595

53. sn-Glycero-3-phosphocholine glycerophosphohydrolase, EC 3.1.4.2, 3.1.4.46
   H2O + Glycerophosphocholine -> H+ + Glycerol-3-phosphate + Choline  (cytosol)
   Genes: NMUL_RS13395 and NMUL_RS10925

54. sn-Glycero-3-phosphoethanolamine glycerophosphohydrolase, EC 3.1.4.2, 3.1.4.46
   H2O + Glycerophosphoethanolamine -> H+ + Glycerol-3-phosphate + Aminoethanol  (cytosol)
   Genes: NMUL_RS13395 and NMUL_RS10925

Subsystem: Glycerophospholipid metabolism